1019.50 (emmamglass/PATHGENN): Folate biosynthesis
Organism: Capnocytophaga sputigena
14 reactions and 10 genes.
The model file names no subsystems; reactions are grouped by the subsystem or pathway that their identifiers have in BiGG, VMH, KEGG or MetaCyc, so a group may be only a fragment of its pathway.
Identifiers like cspu:CGC55_00660 are KEGG genes, often of other species, which seem to stand in for this genome's matching genes.

1. Gtp 8,9-Hydrolase (rxn00302_c), EC 3.5.4.16
   H2O + GTP => Formamidopyrimidine nucleoside triphosphate + H+  (cytosol)
   Genes: cspu:CGC55_00660 or fmo:C4N19_01830

2. Formamidopyrimidine Nucleoside Triphosphate Amidohydrolase (rxn03419_c), EC 3.5.4.16
   H2O + Formamidopyrimidine nucleoside triphosphate <=> 2,5-Diaminopyrimidine nucleoside triphosphate + Formate + H+  (cytosol)
   Genes: cspu:CGC55_00660 or fmo:C4N19_01830

3. 2,5-Diaminopyrimidine Nucleoside Triphosphate Mutase (rxn03421_c), EC 3.5.4.16
   2,5-Diaminopyrimidine nucleoside triphosphate <=> 2,5-Diamino-6-(5'-triphosphoryl-3',4'-trihydroxy-2'-oxopentyl)- amino-4-oxopyrimidine  (cytosol)
   Genes: cspu:CGC55_00660 or fmo:C4N19_01830

4. 2-Amino-4-Hydroxy-6-(Erythro-1,2,3-Trihydroxypropyl) Dihydropteridine Triphosphate Hydrolase (rxn03174_c), EC 3.5.4.16
   2,5-Diamino-6-(5'-triphosphoryl-3',4'-trihydroxy-2'-oxopentyl)- amino-4-oxopyrimidine => H2O + 7,8-Dihydroneopterin 3'-triphosphate  (cytosol)
   Genes: cspu:CGC55_00660 or fmo:C4N19_01830

5. 2-Amino-4-Hydroxy-6-(Erythro-1,2,3-Trihydroxypropyl) Dihydropteridine Triphosphate Lyase (rxn02986_c), EC 4.2.3.12
   7,8-Dihydroneopterin 3'-triphosphate <=> Triphosphate + 6-Pyruvoyltetrahydropterin  (cytosol)
   Genes: cspu:CGC55_06680

6. 7,8-Dihydroneopterin 3'-Triphosphate Acetaldehyde-Lyase (6-Carboxy-5,6,7,8-Tetrahydropterin And Triphosphate-Forming) (rxn16806_c), EC 4.1.2.50
   H2O + 7,8-Dihydroneopterin 3'-triphosphate <=> 2-amino-4-oxo-3,4,5,6,7,8-hexahydropteridine-6-carboxylate + Acetaldehyde + H+ + Triphosphate  (cytosol)
   Genes: cspu:CGC55_06680

7. 2-Amino-4-Hydroxy-6-(Erythro-1,2,3-Trihydroxypropyl) Dihydropteridine Triphosphate Phosphohydrolase (Alkaline Optimum) (rxn03167_c), EC 3.1.3.1
   3 H2O + 7,8-Dihydroneopterin 3'-triphosphate => Dihydroneopterin + 3 Phosphate + 2 H+  (cytosol)
   Genes: cspu:CGC55_12190

8. Dihydroneopterin Aldolase (rxn30368_c), EC 4.1.2.25
   Dihydroneopterin <=> Glycolaldehyde + 6-hydroxymethyl dihydropterin  (cytosol)
   Genes: cspu:CGC55_08715

9. 2-Amino-4-hydroxy-6-hydroxymethyl-7,8-dihydropteridine:4- (rxn30369_c), EC 2.5.1.15
   6-hydroxymethyl dihydropterin + ABEE <=> H2O + Dihydropteroate  (cytosol)
   Genes: cspu:CGC55_12770

10. 7,8-dihydrofolate synthetase (rxn19488_c), EC 6.3.2.12, 6.3.2.17
   Dihydropteroate + ATP + L-Glutamate => ADP + Phosphate + H+ + Dihydrofolate  (cytosol)
   Genes: cspu:CGC55_00230

11. Aminodeoxychorismate Synthase (rxn20499_c), EC 2.6.1.85
   L-Glutamine + Chorismate <=> ADC + L-Glutamate  (cytosol)
   Genes: capn:CBG49_11670

12. Aminodeoxychorismate Lyase (rxn19071_c), EC 4.1.3.38
   ADC => Pyruvate + H+ + ABEE  (cytosol)
   Genes: cspu:CGC55_13470

13. (2-amino-4-hydroxy-7,8-dihydropteridin-6-yl)methyl-diphosphate:4-aminobenzoate 2-amino-4-hydroxydihydropteridine-6-methenyltransferase (rxn30380_c), EC 2.5.1.15
   ABEE + 2-Amino-4-hydroxy-6-hydroxymethyl-7-8-dihydropteridinediphosphate => PPi + Dihydropteroate  (cytosol)
   Genes: cspu:CGC55_12770

14. Molybdenum Cofactor Biosynthesis Protein 1 (rxn24829_c), EC 4.1.99.18
   H2O + GTP => 8-amino-2,12,12-trihydroxy-4,4a,5a,6,9,10,11,11a,12,12a-decahydro-[1,3,2]dioxaphosphinino[4',5':5,6]pyrano[3,2-g]pteridine 2-oxide + PPi + H+  (cytosol)
   Genes: fjo:Fjoh_4636

Genes: cspu:CGC55_00230, cspu:CGC55_06680, cspu:CGC55_00660, fmo:C4N19_01830, cspu:CGC55_12770, cspu:CGC55_12190, capn:CBG49_11670, cspu:CGC55_08715, fjo:Fjoh_4636, cspu:CGC55_13470